Pathway: Vitamin B6 metabolism - Weissella tructae W-1
KEGG pathway wtr00750
Organism: Weissella tructae W-1 (Prokaryotes > Bacteria > Bacilli > Weissella)
Genes are placed on KEGG's reference pathway by orthology. The organism may not use every step.
Only part of this genome's gene assignments is listed here.
Class: Metabolism > Metabolism of cofactors and vitamins

Reactions:
- Pyridoxal => Pyridoxal phosphate. ATP + Pyridoxal <=> ADP + Pyridoxal phosphate (R00174, EC 2.7.1.35). Catalysed by pyridoxine kinase: KHQ32_03855.
- Pyridoxine => Pyridoxine phosphate. ATP + Pyridoxine <=> ADP + Pyridoxine phosphate (R01909, EC 2.7.1.35). Catalysed by pyridoxine kinase: KHQ32_03855.
- Pyridoxamine => Pyridoxamine phosphate. ATP + Pyridoxamine <=> ADP + Pyridoxamine phosphate (R02493, EC 2.7.1.35). Catalysed by pyridoxine kinase: KHQ32_03855.
